# De Novo Triacylglycerol Biosynthesis TG(20:4(5Z,8Z,11Z,14Z)/20:0/18:4(6Z,9Z,12Z,15Z)) (SMP0024761, PW025636)

Organism: Homo sapiens
Category: Metabolic

## Description
A triglyceride (TG, triacylglycerol, TAG, or triacylglyceride) is an ester derived from glycerol and three fatty acids. Triglycerides are the main constituents of body fat in humans and other animals, as well as vegetable fat. They are also present in the blood to enable the bidirectional transference of adipose fat and blood glucose from the liver, and are a major component of human skin oils. (Wikipedia) De novo biosynthesis of triglycerides is also known as the phosphatidic acid pathway, and it is mainly associated with the liver and adipose tissue. All membrane-localized enzymes are coloured dark green in the image. First, dihydroxyacetone phosphate (or glycerone phosphate) from glycolysis is used by the cytosolic enzyme glycerol-3-phosphate dehydrogenase [NAD(+)] to synthesize sn-glycerol 3-phosphate. Second, the mitochondrial outer membrane enzyme glycerol-3-phosphate acyltransferase esterifies an acyl-group to the sn-1 position of sn-glycerol 3-phosphate to form 1-acyl-sn-glycerol 3-phosphate (lysophosphatidic acid or LPA). The next three steps are localized to the endoplasmic reticulum membrane. The enzyme 1-acyl-sn-glycerol-3-phosphate acyltransferase converts LPA into phosphatidic acid (1,2-diacyl-sn-glycerol 3-phosphate) by esterifying an acyl-group to the sn-2 position of the glycerol backbone. Next, magnesium-dependent phosphatidate phosphatase catalyzes the conversion of phosphatidic acid into diacylglycerol. Last, the enzyme diacylglycerol O-acyltransferase synthesizes triacylglycerol from diacylglycerol and a fatty acyl-CoA.

## Reactions and transport
1. NADH + Dihydroxyacetone phosphate + Hydrogen Ion => NAD + Glycerol 3-phosphate; enzyme: Glycerol-3-phosphate dehydrogenase [NAD(+)], cytoplasmic (GPD1)
2. Arachidonyl-CoA + Glycerol 3-phosphate => Coenzyme A + LPA(20:4(5Z,8Z,11Z,14Z)/0:0); enzyme: Glycerol-3-phosphate acyltransferase 1, mitochondrial (GPAM)
3. Eicosanoyl-CoA + LPA(20:4(5Z,8Z,11Z,14Z)/0:0) => Coenzyme A + PA(20:4(5Z,8Z,11Z,14Z)/20:0); enzyme: 1-acyl-sn-glycerol-3-phosphate acyltransferase alpha (AGPAT1)
4. Water + PA(20:4(5Z,8Z,11Z,14Z)/20:0) => DG(20:4(5Z,8Z,11Z,14Z)/20:0/0:0) + Phosphate; enzyme: Phosphatidate phosphatase LPIN1 (LPIN1)
5. DG(20:4(5Z,8Z,11Z,14Z)/20:0/0:0) + Stearidonoyl-CoA => Coenzyme A + TG(20:4(5Z,8Z,11Z,14Z)/20:0/18:4(6Z,9Z,12Z,15Z)); enzyme: Diacylglycerol O-acyltransferase 1 (DGAT1)

## Linked pathways
Glycolysis via Dihydroxyacetone phosphate

## Proteins
Glycerol-3-phosphate acyltransferase 1, mitochondrial (GPAM, Q9HCL2); Glycerol-3-phosphate dehydrogenase [NAD(+)], cytoplasmic (GPD1, P21695); 1-acyl-sn-glycerol-3-phosphate acyltransferase alpha (AGPAT1, Q99943); Diacylglycerol O-acyltransferase 1 (DGAT1, O75907); Phosphatidate phosphatase LPIN1 (LPIN1, Q14693)

## Metabolites
Arachidonyl-CoA; Coenzyme A; DG(20:4(5Z,8Z,11Z,14Z)/20:0/0:0); Dihydroxyacetone phosphate; Eicosanoyl-CoA; Glycerol 3-phosphate; Hydrogen Ion; LPA(20:4(5Z,8Z,11Z,14Z)/0:0); NAD; NADH; PA(20:4(5Z,8Z,11Z,14Z)/20:0); Phosphate; Stearidonoyl-CoA; TG(20:4(5Z,8Z,11Z,14Z)/20:0/18:4(6Z,9Z,12Z,15Z)); Water

## References
PMID 18238778, PMID 21873652, PMID 16214399, PMID 8944226, PMID 24549054, PMID 7772607, PMID 14702039, PMID 17974005